One subsystem of SRR9206028.asm1 (Gibbons-Lab/2021_microbiome_course_data), a genome-scale metabolic model of an organism or community that the file does not name: 5 reactions and 4 genes.
The model file names no subsystems; reactions are grouped by the subsystem or pathway that their identifiers have in BiGG, VMH, KEGG or MetaCyc, so a group may be only a fragment of its pathway.

1. Alpha-glucuronidase, de-branching xylan
   H2O + Xylan (4 backbone units, 1 glcur side chain) <=> D-Glucuronate + Xylotetraose  (cytosol)
   Genes: k141_120_81

2. Exo-xylosidase
   3 H2O + Xylotetraose <=> 4 D-Xylose  (cytosol)
   Genes: k141_115_222 or k141_88_55

3. Exo-xylosidase
   2 H2O + Xylotriose <=> 3 D-Xylose  (cytosol)
   Genes: k141_115_222 or k141_88_55

4. Exo-xylosidase
   H2O + Xylobiose <=> 2 D-Xylose  (cytosol)
   Genes: k141_115_222 or k141_88_55

5. Xylanase (endo-acting) (extracellular)
   H2O + Xylan (8 backbone units, 2 glcur side chain) => 2 Xylan (4 backbone units, 1 glcur side chain)  (extracellular space)
   Genes: k141_120_79

Genes: k141_120_81, k141_115_222, k141_88_55, k141_120_79

Subsystem: Xylan Metabolism